H. lacustris strain nies (asaldivar93/haematococcus_lacustris): G_Transport, extracellular
Organism: an organism or community that the file does not name
52 reactions and 3 genes.

- 5-Formyltetrahydrofolate [extracellular] + H+ [extracellular] <=> 5-Formyltetrahydrofolate [cytoplasm] + H+ [cytoplasm]. 5-Formyltetrahydrofolate uptake carrier, plasma membrane, no gene assigned.
- Acetate [extracellular] <=> Acetate [cytoplasm]. acetate transport in via proton symport, no gene assigned.
- Adenine [extracellular] <=> Adenine [cytoplasm]. adenine transport via diffusion, no gene assigned.
- acetamide [extracellular] <=> acetamide [cytoplasm]. acetamide transport, extracellular, no gene assigned.
- L-Arginine [extracellular] <=> L-Arginine [cytoplasm]. arginine transport, extracellular, no gene assigned.
- Citalopram [extracellular] <=> Citalopram [cytoplasm]. citalopram transport (extracellular), no gene assigned.
- CO2 [extracellular] <=> CO2 [cytoplasm]. CO2 transport, extracellular, no gene assigned.
- H+ [cytoplasm] + D-Lactate [cytoplasm] => H+ [extracellular] + D-Lactate [extracellular]. D-lactate transport out via proton symport, no gene assigned.
- Ethanol [cytoplasm] => Ethanol [extracellular]. ethanol transport output via diffusion, no gene assigned.
- L-Glutamine [extracellular] <=> L-Glutamine [cytoplasm]. L-glutamine transport via diffusion, no gene assigned.
- Glycolate [extracellular] <=> Glycolate [cytoplasm]. glycolate transport via diffusion, no gene assigned.
- H2O [extracellular] <=> H2O [cytoplasm]. H2O transport, extracellular, encoded by GFH21904.1.
- H2 [cytoplasm] => H2 [extracellular]. hydrogen transport, no gene assigned.
- H+ [extracellular] + Bicarbonate [extracellular] => H+ [cytoplasm] + Bicarbonate [cytoplasm]. hco3 transport, no gene assigned.
- H+ [extracellular] + L-Histidine [extracellular] <=> H+ [cytoplasm] + L-Histidine [cytoplasm]. Amino acid transporter (his-L), extracellular, no gene assigned.
- L-Leucine [extracellular] <=> L-Leucine [cytoplasm]. L-leucine transport via diffusion, no gene assigned.
- Lidocaine [extracellular] <=> Lidocaine [cytoplasm]. lidocaine transport (extracellular), no gene assigned.
- Monoethylglycinexylidide [extracellular] <=> Monoethylglycinexylidide [cytoplasm]. monoethylglycinexylidide transport (extracellular), no gene assigned.
- Magnesium [extracellular] <=> Magnesium [cytoplasm]. Divalent cation (Mg2+) transport system, extracellular, no gene assigned.
- H+ [extracellular] + Ammonium [extracellular] <=> H+ [cytoplasm] + Ammonium [cytoplasm]. ammonia transport, extracellular, encoded by GFH19375.1.
- O2 [extracellular] <=> O2 [cytoplasm]. O2 transport in via diffusion, no gene assigned.
- L-Ornithine [extracellular] <=> L-Ornithine [cytoplasm]. ornithine transport via diffusion, no gene assigned.
- ATP [cytoplasm] + H2O [cytoplasm] + 1-Phosphatidyl-D-myo-inositol (1-(11Z)-octadecenoyl,2-hexadecanoyl, 18:1(11Z)/16:0) [cytoplasm] => ADP [cytoplasm] + H+ [cytoplasm] + 1-Phosphatidyl-D-myo-inositol (1-(11Z)-octadecenoyl,2-hexadecanoyl, 18:1(11Z)/16:0) [extracellular] + Phosphate [cytoplasm]. Aminophospholipid translocase (pail18111Z160), extracellular, encoded by GFH12108.1.
- ATP [cytoplasm] + H2O [cytoplasm] + 1-Phosphatidyl-D-myo-inositol (1-(9Z)-octadecenoyl,2-hexadecanoyl, 18:1(9Z)/16:0) [cytoplasm] => ADP [cytoplasm] + H+ [cytoplasm] + 1-Phosphatidyl-D-myo-inositol (1-(9Z)-octadecenoyl,2-hexadecanoyl, 18:1(9Z)/16:0) [extracellular] + Phosphate [cytoplasm]. Aminophospholipid translocase (pail1819Z160), extracellular, encoded by GFH12108.1.
- ATP [cytoplasm] + H2O [cytoplasm] + phosphatidylethanolamine (18:0/18:1(9Z)) [cytoplasm] => ADP [cytoplasm] + H+ [cytoplasm] + phosphatidylethanolamine (18:0/18:1(9Z)) [extracellular] + Phosphate [cytoplasm]. Aminophospholipid translocase (pe1801819Z), extracellular, encoded by GFH12108.1.
- ATP [cytoplasm] + H2O [cytoplasm] + phosphatidylethanolamine (18:0/18:2(9Z,12Z)) [cytoplasm] => ADP [cytoplasm] + H+ [cytoplasm] + phosphatidylethanolamine (18:0/18:2(9Z,12Z)) [extracellular] + Phosphate [cytoplasm]. Aminophospholipid translocase (pe1801829Z12Z), extracellular, encoded by GFH12108.1.
- ATP [cytoplasm] + H2O [cytoplasm] + phosphatidylethanolamine (18:0/18:3(5Z,9Z,12Z)) [cytoplasm] => ADP [cytoplasm] + H+ [cytoplasm] + phosphatidylethanolamine (18:0/18:3(5Z,9Z,12Z)) [extracellular] + Phosphate [cytoplasm]. Aminophospholipid translocase (pe1801835Z9Z12Z), extracellular, encoded by GFH12108.1.
- ATP [cytoplasm] + H2O [cytoplasm] + phosphatidylethanolamine (18:0/18:4(5Z,9Z,12Z,15Z)) [cytoplasm] => ADP [cytoplasm] + H+ [cytoplasm] + phosphatidylethanolamine (18:0/18:4(5Z,9Z,12Z,15Z)) [extracellular] + Phosphate [cytoplasm]. Aminophospholipid translocase (pe1801845Z9Z12Z15Z), extracellular, encoded by GFH12108.1.
- ATP [cytoplasm] + H2O [cytoplasm] + phosphatidylethanolamine (18:1(11Z)/18:1(9Z)) [cytoplasm] => ADP [cytoplasm] + H+ [cytoplasm] + phosphatidylethanolamine (18:1(11Z)/18:1(9Z)) [extracellular] + Phosphate [cytoplasm]. Aminophospholipid translocase (pe18111Z1819Z), extracellular, encoded by GFH12108.1.
- ATP [cytoplasm] + H2O [cytoplasm] + phosphatidylethanolamine (18:1(11Z)/18:2(9Z,12Z)) [cytoplasm] => ADP [cytoplasm] + H+ [cytoplasm] + phosphatidylethanolamine (18:1(11Z)/18:2(9Z,12Z)) [extracellular] + Phosphate [cytoplasm]. Aminophospholipid translocase (pe18111Z1829Z12Z), extracellular, encoded by GFH12108.1.
- ATP [cytoplasm] + H2O [cytoplasm] + phosphatidylethanolamine (18:1(11Z)/18:3(5Z,9Z,12Z)) [cytoplasm] => ADP [cytoplasm] + H+ [cytoplasm] + phosphatidylethanolamine (18:1(11Z)/18:3(5Z,9Z,12Z)) [extracellular] + Phosphate [cytoplasm]. Aminophospholipid translocase (pe18111Z1835Z9Z12Z), extracellular, encoded by GFH12108.1.
- ATP [cytoplasm] + H2O [cytoplasm] + phosphatidylethanolamine (18:1(11Z)/18:4(5Z,9Z,12Z,15Z)) [cytoplasm] => ADP [cytoplasm] + H+ [cytoplasm] + phosphatidylethanolamine (18:1(11Z)/18:4(5Z,9Z,12Z,15Z)) [extracellular] + Phosphate [cytoplasm]. Aminophospholipid translocase (pe18111Z1845Z9Z12Z15Z), extracellular, encoded by GFH12108.1.
- ATP [cytoplasm] + H2O [cytoplasm] + phosphatidylethanolamine (18:1(9Z)/18:1(9Z)) [cytoplasm] => ADP [cytoplasm] + H+ [cytoplasm] + phosphatidylethanolamine (18:1(9Z)/18:1(9Z)) [extracellular] + Phosphate [cytoplasm]. Aminophospholipid translocase (pe1819Z1819Z), extracellular, encoded by GFH12108.1.
- ATP [cytoplasm] + H2O [cytoplasm] + phosphatidylethanolamine (18:1(9Z)/18:2(9Z,12Z)) [cytoplasm] => ADP [cytoplasm] + H+ [cytoplasm] + phosphatidylethanolamine (18:1(9Z)/18:2(9Z,12Z)) [extracellular] + Phosphate [cytoplasm]. Aminophospholipid translocase (pe1819Z1829Z12Z), extracellular, encoded by GFH12108.1.
- ATP [cytoplasm] + H2O [cytoplasm] + phosphatidylethanolamine (18:1(9Z)/18:3(5Z,9Z,12Z)) [cytoplasm] => ADP [cytoplasm] + H+ [cytoplasm] + phosphatidylethanolamine (18:1(9Z)/18:3(5Z,9Z,12Z)) [extracellular] + Phosphate [cytoplasm]. Aminophospholipid translocase (pe1819Z1835Z9Z12Z), extracellular, encoded by GFH12108.1.
- ATP [cytoplasm] + H2O [cytoplasm] + phosphatidylethanolamine (18:1(9Z)/18:4(5Z,9Z,12Z,15Z)) [cytoplasm] => ADP [cytoplasm] + H+ [cytoplasm] + phosphatidylethanolamine (18:1(9Z)/18:4(5Z,9Z,12Z,15Z)) [extracellular] + Phosphate [cytoplasm]. Aminophospholipid translocase (pe1819Z1845Z9Z12Z15Z), extracellular, encoded by GFH12108.1.
- ATP [cytoplasm] + H2O [cytoplasm] + phosphatidylethanolamine (18:2(9Z,12Z)/18:3(5Z,9Z,12Z)) [cytoplasm] => ADP [cytoplasm] + H+ [cytoplasm] + phosphatidylethanolamine (18:2(9Z,12Z)/18:3(5Z,9Z,12Z)) [extracellular] + Phosphate [cytoplasm]. Aminophospholipid translocase (pe1829Z12Z1835Z9Z12Z), extracellular, encoded by GFH12108.1.
- ATP [cytoplasm] + H2O [cytoplasm] + Phosphatidylglycerol (1-(11Z)-octadecenoyl,2-hexadecanoyl, 18:1(11Z)/16:0) [cytoplasm] => ADP [cytoplasm] + H+ [cytoplasm] + Phosphatidylglycerol (1-(11Z)-octadecenoyl,2-hexadecanoyl, 18:1(11Z)/16:0) [extracellular] + Phosphate [cytoplasm]. Aminophospholipid translocase (pg18111Z160), extracellular, encoded by GFH12108.1.
- ATP [cytoplasm] + H2O [cytoplasm] + Phosphatidylglycerol (1-(9Z)-octadecenoyl,2-hexadecanoyl, 18:1(9Z)/16:0) [cytoplasm] => ADP [cytoplasm] + H+ [cytoplasm] + Phosphatidylglycerol (1-(9Z)-octadecenoyl,2-hexadecanoyl, 18:1(9Z)/16:0) [extracellular] + Phosphate [cytoplasm]. Aminophospholipid translocase (pg1819Z160), extracellular, encoded by GFH12108.1.
- ATP [cytoplasm] + H2O [cytoplasm] + Phosphatidylglycerophosphate (1-(11Z)-octadecenoyl,2-hexadecanoyl, 18:1(11Z)/16:0) [cytoplasm] => ADP [cytoplasm] + H+ [cytoplasm] + Phosphatidylglycerophosphate (1-(11Z)-octadecenoyl,2-hexadecanoyl, 18:1(11Z)/16:0) [extracellular] + Phosphate [cytoplasm]. Aminophospholipid translocase (pgp18111Z160), extracellular, encoded by GFH12108.1.
- ATP [cytoplasm] + H2O [cytoplasm] + Phosphatidylglycerophosphate (1-(9Z)-octadecenoyl,2-hexadecanoyl, 18:1(9Z)/16:0) [cytoplasm] => ADP [cytoplasm] + H+ [cytoplasm] + Phosphatidylglycerophosphate (1-(9Z)-octadecenoyl,2-hexadecanoyl, 18:1(9Z)/16:0) [extracellular] + Phosphate [cytoplasm]. Aminophospholipid translocase (pgp1819Z160), extracellular, encoded by GFH12108.1.
- Selenite [extracellular] <=> Selenite [cytoplasm]. Selenite transport via diffusion, cytosol, no gene assigned.
- Sodium [extracellular] + Sulfate [extracellular] <=> Sodium [cytoplasm] + Sulfate [cytoplasm]. Sulfate:Na+ symporter, extracellular, no gene assigned.
- Tegafur [extracellular] <=> Tegafur [cytoplasm]. nucleobase transport, tegafur (extracellular), no gene assigned.
- Thiosulfate [extracellular] <=> Thiosulfate [cytoplasm]. Thiosulfate transport, extracellular, no gene assigned.
- H+ [extracellular] + Urate [extracellular] <=> H+ [cytoplasm] + Urate [cytoplasm]. Urate permease, no gene assigned.
- Sodium [extracellular] + Urea [extracellular] <=> Sodium [cytoplasm] + Urea [cytoplasm]. Urea active transporter, extracellular, no gene assigned.
- btn [extracellular] <=> Biotin [chloroplast]. Biotin transport, no gene assigned.
- thm [extracellular] <=> Thiamin [chloroplast]. Thiamine transport, no gene assigned.
- met-L [extracellular] <=> L-Methionine [cytoplasm]. L-methionine transport via diffusion, no gene assigned.
- trp-L [extracellular] <=> L-Tryptophan [cytoplasm]. L-tryptophan transport via diffusion, no gene assigned.
- gly [extracellular] <=> Glycine [cytoplasm]. glycine transport via diffusion, no gene assigned.

Genes: GFH21904.1, GFH19375.1, GFH12108.1